ReconX (opencobra/cobratoolbox): Histidine metabolism
Organism: an organism or community that the file does not name
5 reactions and 4 genes.

1. RE2081, EC 2.3.1.88
   Acetyl-CoA + carnosine <=> CoA + acetylcarnosine  (cytosol)
   Genes: '8260'

2. RE3631, EC 2.5.1.-
   2 H+ + Reduced glutathione + trans-urocanate <=> S-[2-carboxy-1-(1H-imidazol-4-yl)ethyl]glutathione  (cytosol)
   Genes: '2224'

3. RE3629, EC 2.3.1.-
   Acetyl-CoA + S-[2-carboxy-1-(1 H-imidazol-4-yl)ethyl]-L-cysteine <=> CoA + N-acetyl-S-[2-carboxy-1-(1 H-imidazol-4-yl)ethyl]-L-cysteine  (cytosol)
   Genes: '7994;8260;10524;23522;23659;80339'

4. RE3630, EC 3.5.1.-
   H2O + N-acetyl-S-[2-carboxy-1-(1 H-imidazol-4-yl)ethyl]-L-cysteine <=> H+ + acetate + S-[2-carboxy-1-(1 H-imidazol-4-yl)ethyl]-L-cysteine  (cytosol)
   Genes: ''

5. RE3633, EC 3.5.1.-
   H2O + H+ + S-[2-carboxy-1-(1 H-imidazol-4-yl)ethyl]-L-cysteine <=> ammonium + S-[2-carboxy-1-(1H-imidazol-4-yl)ethyl]-3-thiolactate  (cytosol)
   Genes: ''